Transport, extracellular in Peptoniphilus duerdenii ATCC BAA 1640
Subsystem of EMBL GEMs Peptoniphilus duerdenii ATCC BAA 1640, a genome-scale metabolic model of Peptoniphilus duerdenii ATCC BAA 1640. It holds 37 reactions and 14 genes.
The model file names no subsystems; reactions are grouped by the subsystem or pathway that their identifiers have in BiGG, VMH, KEGG or MetaCyc, so a group may be only a fragment of its pathway.

reaction | equation | compartment | EC | gene rule | PMID
Acetoacetate transport via proton symport | Acetoacetate [extracellular space] + H+ [extracellular space] <=> Acetoacetate [cytosol] + H+ [cytosol] | several | - | - | -
Acetaldehyde reversible transport | Acetaldehyde [extracellular space] <=> Acetaldehyde [cytosol] | several | - | none (spontaneous) | -
L alanine reversible transport via proton symport | L-Alanine [extracellular space] + H+ [extracellular space] <=> L-Alanine [cytosol] + H+ [cytosol] | several | - | WP_008901191.1 | -
Alanine-Sodium symporter | L-Alanine [extracellular space] + Sodium [extracellular space] => L-Alanine [cytosol] + Sodium [cytosol] | several | - | WP_008901191.1 | -
L arganine reversible transport via proton symport | L-Arginine [extracellular space] + H+ [extracellular space] => L-Arginine [cytosol] + H+ [cytosol] | several | - | WP_008901067.1 | -
ARGtiDF | L-Arginine [extracellular space] <=> L-Arginine [cytosol] | several | - | WP_008901067.1 | -
Aspartate transport via proton symport (2 H) | L-Aspartate [extracellular space] + 2 H+ [extracellular space] => L-Aspartate [cytosol] + 2 H+ [cytosol] | several | - | WP_008901559.1 | -
Butyrate transport via proton symport, reversible | Butyrate (n-C4:0) [extracellular space] + H+ [extracellular space] <=> Butyrate (n-C4:0) [cytosol] + H+ [cytosol] | several | - | - | -
Benzoate transport (diffusion) | Benzoate [extracellular space] <=> Benzoate [cytosol] | several | - | none (spontaneous) | -
Lysine/Cadaverine antiporter | 1,5-Diaminopentane [cytosol] + H+ [extracellular space] + L-Lysine [extracellular space] => H+ [cytosol] + L-Lysine [cytosol] + 1,5-Diaminopentane [extracellular space] | several | - | - | -
LYStiDF | L-Lysine [extracellular space] <=> L-Lysine [cytosol] | several | - | WP_008901067.1 | -
CO2 transporter via diffusion | CO2 [extracellular space] <=> CO2 [cytosol] | several | - | none (spontaneous) | -
Deoxycytidine transport in via proton symport | Deoxycytidine [extracellular space] + H+ [extracellular space] => Deoxycytidine [cytosol] + H+ [cytosol] | several | - | - | -
Deoxyribose transport via ABC system | ATP [cytosol] + H2O [cytosol] + Deoxyribose [extracellular space] => ADP [cytosol] + H+ [cytosol] + Phosphate [cytosol] + Deoxyribose [cytosol] | several | - | - | -
Fumarate transport via proton symport (2 H) | Fumarate [extracellular space] + 2 H+ [extracellular space] => Fumarate [cytosol] + 2 H+ [cytosol] | several | - | WP_008901559.1 | -
Glycine reversible transport via proton symport | Glycine [extracellular space] + H+ [extracellular space] <=> Glycine [cytosol] + H+ [cytosol] | several | - | WP_008901191.1 | -
Guanine reversible transport via proton symport | Guanine [extracellular space] + H+ [extracellular space] => Guanine [cytosol] + H+ [cytosol] | several | - | WP_008902198.1 | -
H2O transport via diffusion | H2O [extracellular space] <=> H2O [cytosol] | several | - | none (spontaneous) | -
H2St | Hydrogen sulfide [extracellular space] <=> Hydrogen sulfide [cytosol] | several | - | none (spontaneous) | -
Hypoxanthine reversible transport via proton symport | H+ [extracellular space] + Hypoxanthine [extracellular space] => H+ [cytosol] + Hypoxanthine [cytosol] | several | - | WP_008902198.1 | -
L-idonate transport via proton symport, reversible | H+ [extracellular space] + L-Idonate [extracellular space] <=> H+ [cytosol] + L-Idonate [cytosol] | several | 3.6.3 | WP_008901030.1 | -
Potassium reversible transport  via proton symport | H+ [extracellular space] + Potassium [extracellular space] => H+ [cytosol] + Potassium [cytosol] | several | - | WP_008901605.1 or WP_008901817.1 or (WP_008901817.1 and WP_040551670.1) | -
Malate transport via proton symport (2 H) | 2 H+ [extracellular space] + L-Malate [extracellular space] => 2 H+ [cytosol] + L-Malate [cytosol] | several | - | WP_008901559.1 | -
Sodium proton antiporter  HNA is 11 | Sodium [cytosol] + H+ [extracellular space] => H+ [cytosol] + Sodium [extracellular space] | several | - | WP_008900861.1 or WP_008901671.1 or WP_008901688.1 | -
Ammonia reversible transport | Ammonium [extracellular space] <=> Ammonium [cytosol] | several | - | none (spontaneous) | -
NO transport (diffusion) | Nitric oxide [extracellular space] <=> Nitric oxide [cytosol] | several | - | - | -
O2 transport  diffusion | O2 [extracellular space] <=> O2 [cytosol] | several | - | none (spontaneous) | -
Phosphate reversible transport via symport | H+ [extracellular space] + Phosphate [extracellular space] <=> H+ [cytosol] + Phosphate [cytosol] | several | - | WP_008902489.1 | -
Pantothenate reversible transport via proton symport | H+ [extracellular space] + (R)-Pantothenate [extracellular space] <=> H+ [cytosol] + (R)-Pantothenate [cytosol] | several | - | - | -
Pyridoxine transport via diffusion | Pyridoxine [extracellular space] <=> Pyridoxine [cytosol] | several | - | - | -
SO4t4 2 | 2 Sodium [extracellular space] + Sulfate [extracellular space] => 2 Sodium [cytosol] + Sulfate [cytosol] | several | - | WP_008901522.1 | -
Spermidine transport out via proton antiport | Spermidine [cytosol] + H+ [extracellular space] => H+ [cytosol] + Spermidine [extracellular space] | several | - | - | -
Succinate transport via proton symport (2 H) | 2 H+ [extracellular space] + Succinate [extracellular space] => 2 H+ [cytosol] + Succinate [cytosol] | several | - | WP_008901559.1 | -
Thiamine transport in via proton symport | H+ [extracellular space] + Thiamin [extracellular space] => H+ [cytosol] + Thiamin [cytosol] | several | - | - | -
Uracil transport via facilated diffusion | Uracil [extracellular space] <=> Uracil [cytosol] | several | - | WP_008901189.1 | -
Ornithine transport via diffusion | Ornithine [extracellular space] <=> Ornithine [cytosol] | several | - | WP_008901067.1 | -
Putrescine/ornithine antiporter | Ornithine [cytosol] + Putrescine [extracellular space] <=> Putrescine [cytosol] + Ornithine [extracellular space] | several | - | - | -